One subsystem of AGORA 1.03 Helicobacter pylori 26695, a genome-scale metabolic model of Helicobacter pylori 26695: 3 reactions and 2 genes.

1. Adenine Phosphoribosyltransferase, EC 2.4.2.7, 2.4.2.8
   Adenine + 5-Phospho-alpha-D-ribose 1-diphosphate => AMP + Diphosphate  (cytosol)
   Genes: 85962.8.peg.597

2. Guanine Phosphoribosyltransferase, EC 2.4.2.22, 2.4.2.7, 2.4.2.8
   Guanine + 5-Phospho-alpha-D-ribose 1-diphosphate => GMP + Diphosphate  (cytosol)
   Genes: 85962.8.peg.767

3. Hypoxanthine Phosphoribosyltransferase (Hypoxanthine), EC 2.4.2.8
   Hypoxanthine + 5-Phospho-alpha-D-ribose 1-diphosphate => IMP + Diphosphate  (cytosol)

Subsystem: Nucleotide salvage pathway